A KEGG organism pathway
Organism: Mycolicibacterium rhodesiae (Prokaryotes > Bacteria > Actinomycetota > Mycolicibacterium) (part 5 of 10)
Derived from the reference map by orthology, which does not show that the pathway is active here.

Reaction sequence 62
10. From the product of step 8: 6-Hydroxymethyl-7,8-dihydropterin diphosphate <=> Dihydropteroate. 6-Hydroxymethyl-7,8-dihydropterin diphosphate + 4-Aminobenzoate <=> Diphosphate + Dihydropteroate (R03067, EC 2.5.1.15). Catalysed by dihydropteroate synthase: MycrhN_2194.
11. Dihydropteroate <=> Dihydrofolate. ATP + Dihydropteroate + L-Glutamate <=> ADP + Orthophosphate + Dihydrofolate (R02237, EC 6.3.2.12, 6.3.2.17). Catalysed by dihydrofolate synthase / folylpolyglutamate synthase: MycrhN_4209.
12. Dihydrofolate <=> Tetrahydrofolate. Tetrahydrofolate + NAD+ <=> Dihydrofolate + NADH + H+ (R00936, EC 1.5.1.3). Catalysed by dihydrofolate reductase: MycrhN_5637. Alternatively: Tetrahydrofolate + NADP+ <=> Dihydrofolate + NADPH + H+ (R00939, EC 1.5.1.3). Catalysed by dihydrofolate reductase: MycrhN_5637.

Reaction sequence 63
1. Uroporphyrinogen III <=> Precorrin 2. Reaction R03194 (MycrhN_5682, MycrhN_1102), as in step 6 of reaction sequence 15.
2. Precorrin 2 <=> Precorrin 3A. S-Adenosyl-L-methionine + Precorrin 2 <=> S-Adenosyl-L-homocysteine + Precorrin 3A + H+ (R03948, EC 2.1.1.130). Catalysed by precorrin-2 C20-methyltransferase / precorrin-3B C17-methyltransferase: MycrhN_5083.
3. Precorrin 3A <=> Precorrin 3B. Precorrin 3A + Oxygen + NADH + H+ <=> Precorrin 3B + NAD+ + H2O (R05217, EC 1.14.13.83). Catalysed by precorrin-3B synthase: MycrhN_5081.
4. Precorrin 3B <=> Precorrin 4. S-Adenosyl-L-methionine + Precorrin 3B <=> S-Adenosyl-L-homocysteine + Precorrin 4 (R05180, EC 2.1.1.131). Catalysed by precorrin-2 C20-methyltransferase / precorrin-3B C17-methyltransferase: MycrhN_5083.
5. Precorrin 4 <=> Precorrin 5. S-Adenosyl-L-methionine + Precorrin 4 <=> S-Adenosyl-L-homocysteine + Precorrin 5 (R05181, EC 2.1.1.133). Catalysed by precorrin-4/cobalt-precorrin-4 C11-methyltransferase: MycrhN_5086.
6. Precorrin 5 <=> Precorrin 6X. Precorrin 6X + Acetate + S-Adenosyl-L-homocysteine <=> Precorrin 5 + S-Adenosyl-L-methionine + H2O (R05219, EC 2.1.1.152). Catalysed by precorrin-6A synthase: MycrhN_3302.
7. Precorrin 6X <=> Precorrin 6Y. Precorrin 6Y + NADP+ <=> Precorrin 6X + NADPH + H+ (R05150, EC 1.3.1.54). Catalysed by precorrin-6A/cobalt-precorrin-6A reductase: MycrhN_5085.
8. Precorrin 6Y <=> Precorrin 8X. 2 S-Adenosyl-L-methionine + Precorrin 6Y <=> 2 S-Adenosyl-L-homocysteine + Precorrin 8X + CO2 (R05149, EC 2.1.1.132). Catalysed by precorrin-6B C5,15-methyltransferase / cobalt-precorrin-6B C5,C15-methyltransferase: MycrhN_5087.
9. Precorrin 8X <=> Hydrogenobyrinate (R05177, EC 5.4.99.61). Catalysed by precorrin-8X/cobalt-precorrin-8 methylmutase: MycrhN_5082.
10. Hydrogenobyrinate <=> Hydrogenobyrinate a,c diamide. Hydrogenobyrinate + 2 L-Glutamine + 2 ATP + 2 H2O <=> Hydrogenobyrinate a,c diamide + 2 Orthophosphate + 2 L-Glutamate + 2 ADP (R05224, EC 6.3.5.9). Catalysed by cobyrinic acid a,c-diamide synthase: MycrhN_5683.
11. Hydrogenobyrinate a,c diamide <=> Cob(II)yrinate a,c diamide. Hydrogenobyrinate a,c diamide + Cobalt ion + ATP + H2O <=> Cob(II)yrinate a,c diamide + Orthophosphate + ADP + H+ (R05227, EC 6.6.1.2). Catalysed by cobaltochelatase CobN: MycrhN_5072.

Reaction sequence 64 (genes listed for only part of it)
1. L-Aspartate <=> 4-Phospho-L-aspartate. Reaction R00480 (MycrhN_2086), as in step 1 of reaction sequence 9.
2. 4-Phospho-L-aspartate <=> L-Aspartate 4-semialdehyde. Reaction R02291 (MycrhN_2087), as in step 2 of reaction sequence 9.
3. L-Aspartate 4-semialdehyde <=> L-Homoserine. Reaction R01773 (MycrhN_3817), as in step 3 of reaction sequence 22. Alternatively: Reaction R01775 (MycrhN_3817), as in step 3 of reaction sequence 22.
4. L-Homoserine <=> O-Succinyl-L-homoserine. Succinyl-CoA + L-Homoserine <=> CoA + O-Succinyl-L-homoserine (R01777, EC 2.3.1.46). Catalysed by homoserine O-acetyltransferase/O-succinyltransferase: MycrhN_0520.
5. O-Succinyl-L-homoserine <=> L-Cystathionine. O-Succinyl-L-homoserine + L-Cysteine <=> L-Cystathionine + Succinate (R03260, EC 2.5.1.48). Catalysed by cystathionine gamma-synthase: MycrhN_3518.
6. From the product of step 3: L-Homoserine <=> O-Phospho-L-homoserine. Reaction R01771 (MycrhN_3819), as in step 4 of reaction sequence 22.
7. O-Phospho-L-homoserine <=> L-Cystathionine. Reaction R13363. No gene is listed for this step.
8. L-Cystathionine <=> L-Homocysteine. Reaction R01286. No gene is listed for this step.
9. L-Homocysteine <=> L-Methionine. 5-Methyltetrahydrofolate + L-Homocysteine <=> Tetrahydrofolate + L-Methionine (R00946, EC 2.1.1.13). Catalysed by 5-methyltetrahydrofolate--homocysteine methyltransferase: MycrhN_5125. Alternatively: 5-Methyltetrahydropteroyltri-L-glutamate + L-Homocysteine <=> Tetrahydropteroyltri-L-glutamate + L-Methionine (R04405, EC 2.1.1.14). Catalysed by 5-methyltetrahydropteroyltriglutamate--homocysteine methyltransferase: MycrhN_0167.

Reaction sequence 65 (genes listed for only part of it)
1. L-Glutamate <=> L-Glutamyl-tRNA(Glu). tRNA(Glu) + L-Glutamate + ATP <=> L-Glutamyl-tRNA(Glu) + Diphosphate + AMP (R05578, EC 6.1.1.17). Catalysed by glutamyl-tRNA synthetase: MycrhN_2027, MycrhN_5914.
2. L-Glutamyl-tRNA(Glu) <=> (S)-4-Amino-5-oxopentanoate. Reaction R04109 (MycrhN_1104), as in step 1 of reaction sequence 13.
3. (S)-4-Amino-5-oxopentanoate <=> 5-Aminolevulinate. Reaction R02272 (MycrhN_1087), as in step 2 of reaction sequence 13.
4. 5-Aminolevulinate <=> Porphobilinogen. Reaction R00036 (MycrhN_1101), as in step 3 of reaction sequence 13.
5. Porphobilinogen <=> Hydroxymethylbilane. Reaction R00084 (MycrhN_1103), as in step 4 of reaction sequence 13.
6. Hydroxymethylbilane <=> Uroporphyrinogen III. Reaction R03165 (MycrhN_1460, MycrhN_1102), as in step 5 of reaction sequence 13.
7. Uroporphyrinogen III <=> Coproporphyrinogen III. Reaction R03197 (MycrhN_5540), as in step 6 of reaction sequence 13.
8. Coproporphyrinogen III <=> Protoporphyrinogen IX. Reaction R03220 or R06895. No gene is listed for this step.
9. Protoporphyrinogen IX <=> Protoporphyrin. Protoporphyrinogen IX + 3 Oxygen <=> Protoporphyrin + 3 Hydrogen peroxide (R03222, EC 1.3.3.4). Catalysed by protoporphyrinogen/coproporphyrinogen III oxidase: MycrhN_5539.
10. Protoporphyrin <=> Heme. Protoporphyrin + Fe2+ <=> Heme + 2 H+ (R00310, EC 4.98.1.1). Catalysed by protoporphyrin/coproporphyrin ferrochelatase: MycrhN_5279.

Reaction sequence 66 (genes listed for only part of it)
1. GTP <=> 2,5-Diamino-6-(5-phospho-D-ribosylamino)pyrimidin-4(3H)-one. GTP + 4 H2O <=> Formate + 2,5-Diamino-6-(5-phospho-D-ribosylamino)pyrimidin-4(3H)-one + 2 Orthophosphate (R00425, EC 3.5.4.25). Catalysed by 3,4-dihydroxy 2-butanone 4-phosphate synthase / GTP cyclohydrolase II: MycrhN_4176, MycrhN_5346.
2. 2,5-Diamino-6-(5-phospho-D-ribosylamino)pyrimidin-4(3H)-one <=> 5-Amino-6-(5'-phosphoribosylamino)uracil. 2,5-Diamino-6-(5-phospho-D-ribosylamino)pyrimidin-4(3H)-one + H2O <=> 5-Amino-6-(5'-phosphoribosylamino)uracil + Ammonia (R03459, EC 3.5.4.26). Catalysed by diaminohydroxyphosphoribosylaminopyrimidine deaminase / 5-amino-6-(5-phosphoribosylamino)uracil reductase: MycrhN_5357.
3. 5-Amino-6-(5'-phosphoribosylamino)uracil <=> 5-Amino-6-(5'-phospho-D-ribitylamino)uracil. 5-Amino-6-(5'-phospho-D-ribitylamino)uracil + NADP+ <=> 5-Amino-6-(5'-phosphoribosylamino)uracil + NADPH + H+ (R03458, EC 1.1.1.193). Catalysed by diaminohydroxyphosphoribosylaminopyrimidine deaminase / 5-amino-6-(5-phosphoribosylamino)uracil reductase: MycrhN_5357.
4. 5-Amino-6-(5'-phospho-D-ribitylamino)uracil <=> 5-Amino-6-(1-D-ribitylamino)uracil. Reaction R07280. No gene is listed for this step.
5. New starting compound: D-Ribulose 5-phosphate <=> L-3,4-Dihydroxybutan-2-one 4-phosphate. D-Ribulose 5-phosphate <=> L-3,4-Dihydroxybutan-2-one 4-phosphate + Formate (R07281, EC 4.1.99.12). Catalysed by 3,4-dihydroxy 2-butanone 4-phosphate synthase / GTP cyclohydrolase II: MycrhN_4176, MycrhN_5346.
6. 5-Amino-6-(1-D-ribitylamino)uracil + L-3,4-Dihydroxybutan-2-one 4-phosphate <=> 6,7-Dimethyl-8-(D-ribityl)lumazine. 5-Amino-6-(1-D-ribitylamino)uracil + L-3,4-Dihydroxybutan-2-one 4-phosphate <=> 6,7-Dimethyl-8-(D-ribityl)lumazine + 2 H2O + Orthophosphate (R04457, EC 2.5.1.78). Catalysed by 6,7-dimethyl-8-ribityllumazine synthase: MycrhN_5345.
7. 6,7-Dimethyl-8-(D-ribityl)lumazine <=> Riboflavin. 2 6,7-Dimethyl-8-(D-ribityl)lumazine <=> Riboflavin + 5-Amino-6-(1-D-ribitylamino)uracil (R00066, EC 2.5.1.9). Catalysed by riboflavin synthase: MycrhN_5350.
8. Riboflavin <=> FMN. ATP + Riboflavin <=> ADP + FMN (R00549, EC 2.7.1.26). Catalysed by riboflavin kinase / FMN adenylyltransferase: MycrhN_5655.
9. FMN <=> FAD. ATP + FMN <=> Diphosphate + FAD (R00161, EC 2.7.7.2). Catalysed by riboflavin kinase / FMN adenylyltransferase: MycrhN_5655.

Reaction sequence 67 (genes listed for only part of it)
1. L-Leucine <=> 4-Methyl-2-oxopentanoate. L-Leucine + 2-Oxoglutarate <=> 4-Methyl-2-oxopentanoate + L-Glutamate (R01090, EC 2.6.1.42). Catalysed by branched-chain amino acid aminotransferase: MycrhN_2394, MycrhN_4498.
2. 4-Methyl-2-oxopentanoate + Enzyme N6-(lipoyl)lysine => [Dihydrolipoyllysine-residue (2-methylpropanoyl)transferase] S-(3-methylbutanoyl)dihydrolipoyllysine. 4-Methyl-2-oxopentanoate + Thiamin diphosphate <=> 3-Methyl-1-hydroxybutyl-ThPP + CO2 (R07601, EC 1.2.4.4). Catalysed by 2-oxoisovalerate dehydrogenase E1 component subunit alpha: MycrhN_4096; 2-oxoisovalerate dehydrogenase E1 component subunit beta: MycrhN_4097; 2-oxoisovalerate dehydrogenase E1 component: MycrhN_0137, MycrhN_5795. Then: 3-Methyl-1-hydroxybutyl-ThPP + Enzyme N6-(lipoyl)lysine <=> [Dihydrolipoyllysine-residue (2-methylpropanoyl)transferase] S-(3-methylbutanoyl)dihydrolipoyllysine + Thiamin diphosphate (R07602, EC 1.2.4.4). Catalysed by 2-oxoisovalerate dehydrogenase E1 component subunit alpha: MycrhN_4096; 2-oxoisovalerate dehydrogenase E1 component subunit beta: MycrhN_4097; 2-oxoisovalerate dehydrogenase E1 component: MycrhN_0137, MycrhN_5795.
3. [Dihydrolipoyllysine-residue (2-methylpropanoyl)transferase] S-(3-methylbutanoyl)dihydrolipoyllysine <=> 3-Methylbutanoyl-CoA + Enzyme N6-(dihydrolipoyl)lysine. 3-Methylbutanoyl-CoA + Enzyme N6-(dihydrolipoyl)lysine <=> CoA + [Dihydrolipoyllysine-residue (2-methylpropanoyl)transferase] S-(3-methylbutanoyl)dihydrolipoyllysine (R04097, EC 2.3.1.168). Catalysed by 2-oxoisovalerate dehydrogenase E2 component (dihydrolipoyl transacylase): MycrhN_4098.
4. Enzyme N6-(dihydrolipoyl)lysine <=> Enzyme N6-(lipoyl)lysine. Reaction R07618 (MycrhN_1181), as in step 6 of reaction sequence 3.
5. From the product of step 3: 3-Methylbutanoyl-CoA <=> 3-Methylcrotonyl-CoA. 3-Methylbutanoyl-CoA + FAD <=> 3-Methylcrotonyl-CoA + FADH2 (R04095, EC 1.3.8.7). Catalysed by acyl-CoA dehydrogenase: MycrhN_0227, MycrhN_0238, MycrhN_1509, MycrhN_1610, MycrhN_2452, MycrhN_3334, MycrhN_3962, MycrhN_3967, MycrhN_3972, MycrhN_4016, MycrhN_4251, MycrhN_4399, MycrhN_4413, MycrhN_5149, MycrhN_5485.
6. 3-Methylcrotonyl-CoA <=> 3-Methylglutaconyl-CoA. ATP + 3-Methylcrotonyl-CoA + HCO3- <=> ADP + Orthophosphate + 3-Methylglutaconyl-CoA (R04138, EC 6.4.1.4). Catalysed by 3-methylcrotonyl-CoA carboxylase alpha subunit: MycrhN_4089; 3-methylcrotonyl-CoA carboxylase beta subunit: MycrhN_4088.
7. 3-Methylglutaconyl-CoA <=> (S)-3-Hydroxy-3-methylglutaryl-CoA. Reaction R02085. No gene is listed for this step.
8. (S)-3-Hydroxy-3-methylglutaryl-CoA <=> Acetoacetate. (S)-3-Hydroxy-3-methylglutaryl-CoA <=> Acetyl-CoA + Acetoacetate (R01360, EC 4.1.3.4). Catalysed by hydroxymethylglutaryl-CoA lyase: MycrhN_0236.

Reaction sequence 68 (genes listed for only part of it)
1. Chorismate <=> Isochorismate (R01717, EC 5.4.4.2). Catalysed by isochorismate synthase: MycrhN_0358.
2. Isochorismate <=> 2-Succinyl-5-enolpyruvyl-6-hydroxy-3-cyclohexene-1-carboxylate. Isochorismate + 2-Oxoglutarate <=> 2-Succinyl-5-enolpyruvyl-6-hydroxy-3-cyclohexene-1-carboxylate + CO2 (R08165, EC 2.2.1.9). Catalysed by 2-succinyl-5-enolpyruvyl-6-hydroxy-3-cyclohexene-1-carboxylate synthase: MycrhN_1019.
3. 2-Succinyl-5-enolpyruvyl-6-hydroxy-3-cyclohexene-1-carboxylate <=> (1R,6R)-6-Hydroxy-2-succinylcyclohexa-2,4-diene-1-carboxylate. Reaction R08166. No gene is listed for this step.
4. (1R,6R)-6-Hydroxy-2-succinylcyclohexa-2,4-diene-1-carboxylate <=> 2-Succinylbenzoate. 2-Succinylbenzoate + H2O <=> (1R,6R)-6-Hydroxy-2-succinylcyclohexa-2,4-diene-1-carboxylate (R04031, EC 4.2.1.113). Catalysed by o-succinylbenzoate synthase: MycrhN_1025.
5. 2-Succinylbenzoate <=> 2-Succinylbenzoyl-CoA. ATP + 2-Succinylbenzoate + CoA <=> AMP + Diphosphate + 2-Succinylbenzoyl-CoA (R04030, EC 6.2.1.26). Catalysed by o-succinylbenzoate---CoA ligase: MycrhN_1053.
6. 2-Succinylbenzoyl-CoA <=> 1,4-Dihydroxy-2-naphthoyl-CoA. 2-Succinylbenzoyl-CoA <=> 1,4-Dihydroxy-2-naphthoyl-CoA + H2O (R07263, EC 4.1.3.36). Catalysed by naphthoate synthase: MycrhN_1044.
7. 1,4-Dihydroxy-2-naphthoyl-CoA <=> 1,4-Dihydroxy-2-naphthoate. 1,4-Dihydroxy-2-naphthoyl-CoA + H2O <=> 1,4-Dihydroxy-2-naphthoate + CoA (R07262, EC 3.1.2.28). Catalysed by 1,4-dihydroxy-2-naphthoyl-CoA hydrolase: MycrhN_4832.
8. 1,4-Dihydroxy-2-naphthoate + all-trans-Polyprenyl diphosphate <=> Demethylmenaquinol. all-trans-Polyprenyl diphosphate + 1,4-Dihydroxy-2-naphthoate <=> Demethylmenaquinol + Diphosphate + CO2 (R10757, EC 2.5.1.74). Catalysed by 1,4-dihydroxy-2-naphthoate polyprenyltransferase: MycrhN_1073.
9. Demethylmenaquinol <=> Menaquinol. Demethylmenaquinol + S-Adenosyl-L-methionine <=> Menaquinol + S-Adenosyl-L-homocysteine (R09736, EC 2.1.1.163). Catalysed by demethylmenaquinone methyltransferase / 2-methoxy-6-polyprenyl-1,4-benzoquinol methylase: MycrhN_1014.

Reaction sequence 69
1. L-Glutamine <=> Carbamoyl phosphate. Reaction R00575 (MycrhN_5375, MycrhN_5376), as in step 2 of reaction sequence 24.
2. Carbamoyl phosphate <=> N-Carbamoyl-L-aspartate. Carbamoyl phosphate + L-Aspartate <=> Orthophosphate + N-Carbamoyl-L-aspartate (R01397, EC 2.1.3.2). Catalysed by aspartate carbamoyltransferase catalytic subunit: MycrhN_5379.
3. N-Carbamoyl-L-aspartate <=> (S)-Dihydroorotate. (S)-Dihydroorotate + H2O <=> N-Carbamoyl-L-aspartate (R01993, EC 3.5.2.3). Catalysed by dihydroorotase: MycrhN_5378.
4. (S)-Dihydroorotate <=> Orotate. (S)-Dihydroorotate + Fumarate <=> Orotate + Succinate (R01867, EC 1.3.98.1). Catalysed by dihydroorotate dehydrogenase (fumarate): MycrhN_0031. Alternatively: (S)-Dihydroorotate + Quinone <=> Orotate + Hydroquinone (R01868, EC 1.3.5.2). Catalysed by dihydroorotate dehydrogenase: MycrhN_5138.
5. Orotate + 5-Phospho-alpha-D-ribose 1-diphosphate <=> Orotidine 5'-phosphate. Orotidine 5'-phosphate + Diphosphate <=> Orotate + 5-Phospho-alpha-D-ribose 1-diphosphate (R01870, EC 2.4.2.10). Catalysed by orotate phosphoribosyltransferase: MycrhN_1634.
6. Orotidine 5'-phosphate <=> UMP. Orotidine 5'-phosphate <=> UMP + CO2 (R00965, EC 4.1.1.23). Catalysed by orotidine-5'-phosphate decarboxylase: MycrhN_5374.

Reaction sequence 70
1. 5-Amino-6-(1-D-ribitylamino)uracil <=> 5-Amino-5-(4-hydroxybenzyl)-6-(D-ribitylimino)-5,6-dihydrouracil. 5-Amino-6-(1-D-ribitylamino)uracil + L-Tyrosine + S-Adenosyl-L-methionine <=> 5-Amino-5-(4-hydroxybenzyl)-6-(D-ribitylimino)-5,6-dihydrouracil + Iminoglycine + L-Methionine + 5'-Deoxyadenosine (R12161, EC 2.5.1.147). Catalysed by FO synthase: MycrhN_3645.
2. 5-Amino-5-(4-hydroxybenzyl)-6-(D-ribitylimino)-5,6-dihydrouracil <=> 7,8-Didemethyl-8-hydroxy-5-deazariboflavin. 5-Amino-5-(4-hydroxybenzyl)-6-(D-ribitylimino)-5,6-dihydrouracil + S-Adenosyl-L-methionine <=> 7,8-Didemethyl-8-hydroxy-5-deazariboflavin + Ammonia + L-Methionine + 5'-Deoxyadenosine (R12162, EC 4.3.1.32). Catalysed by FO synthase: MycrhN_3645.
3. New starting compound: (2S)-2-Phospholactate <=> (2S)-Lactyl-2-diphospho-5'-guanosine. (2S)-2-Phospholactate + GTP <=> (2S)-Lactyl-2-diphospho-5'-guanosine + Diphosphate (R09397, EC 2.7.7.68). Catalysed by 2-phospho-L-lactate/phosphoenolpyruvate guanylyltransferase: MycrhN_5891.
4. (2S)-Lactyl-2-diphospho-5'-guanosine + 7,8-Didemethyl-8-hydroxy-5-deazariboflavin <=> Coenzyme F420-0. 7,8-Didemethyl-8-hydroxy-5-deazariboflavin + (2S)-Lactyl-2-diphospho-5'-guanosine <=> Coenzyme F420-0 + GMP (R09398, EC 2.7.8.28). Catalysed by LPPG:FO 2-phospho-L-lactate transferase: MycrhN_0422.
5. Coenzyme F420-0 <=> Coenzyme F420-1. Coenzyme F420-0 + GTP + L-Glutamate <=> Coenzyme F420-1 + GDP + Orthophosphate (R09399, EC 6.3.2.31). Catalysed by dehydro coenzyme F420 reductase / coenzyme F420-0:L-glutamate ligase / coenzyme F420-1:gamma-L-glutamate ligase: MycrhN_0423.
6. Coenzyme F420-1 <=> Coenzyme F420. Coenzyme F420-1 + GTP + L-Glutamate <=> Coenzyme F420 + GDP + Orthophosphate (R09400, EC 6.3.2.34). Catalysed by dehydro coenzyme F420 reductase / coenzyme F420-0:L-glutamate ligase / coenzyme F420-1:gamma-L-glutamate ligase: MycrhN_0423.

Reaction sequence 71 (genes listed for only part of it)
1. Sulfur-carrier protein <=> Adenylyl-[sulfur-carrier protein]. Reaction R07459. No gene is listed for this step.
2. Adenylyl-[sulfur-carrier protein] <=> Thiocarboxy-[sulfur-carrier protein]. Reaction R07461. No gene is listed for this step.
3. New starting compound: Glycine <=> Iminoglycine. Glycine + Oxygen <=> Iminoglycine + Hydrogen peroxide (R07463, EC 1.4.3.19). Catalysed by glycine oxidase: MycrhN_1261.
4. 1-Deoxy-D-xylulose 5-phosphate + Iminoglycine + Thiocarboxy-[sulfur-carrier protein] <=> 2-[(2R,5Z)-2-Carboxy-4-methylthiazol-5(2H)-ylidene]ethyl phosphate. 1-Deoxy-D-xylulose 5-phosphate + Iminoglycine + Thiocarboxy-[sulfur-carrier protein] <=> 2-[(2R,5Z)-2-Carboxy-4-methylthiazol-5(2H)-ylidene]ethyl phosphate + Sulfur-carrier protein + 2 H2O (R10247, EC 2.8.1.10). Catalysed by thiazole synthase: MycrhN_1259.
5. 2-[(2R,5Z)-2-Carboxy-4-methylthiazol-5(2H)-ylidene]ethyl phosphate <=> 2-(2-Carboxy-4-methylthiazol-5-yl)ethyl phosphate. Reaction R09977. No gene is listed for this step.
6. New starting compound: Aminoimidazole ribotide <=> 4-Amino-2-methyl-5-(phosphooxymethyl)pyrimidine. Aminoimidazole ribotide + S-Adenosyl-L-methionine <=> 4-Amino-2-methyl-5-(phosphooxymethyl)pyrimidine + 5'-Deoxyadenosine + L-Methionine + Formate + CO (R03472, EC 4.1.99.17). Catalysed by phosphomethylpyrimidine synthase: MycrhN_1245.
7. 4-Amino-2-methyl-5-(phosphooxymethyl)pyrimidine <=> 4-Amino-5-hydroxymethyl-2-methylpyrimidine diphosphate. ATP + 4-Amino-2-methyl-5-(phosphooxymethyl)pyrimidine <=> ADP + 4-Amino-5-hydroxymethyl-2-methylpyrimidine diphosphate (R04509, EC 2.7.4.7). Catalysed by hydroxymethylpyrimidine/phosphomethylpyrimidine kinase: MycrhN_1246.
8. 4-Amino-5-hydroxymethyl-2-methylpyrimidine diphosphate + 2-(2-Carboxy-4-methylthiazol-5-yl)ethyl phosphate <=> Thiamin monophosphate. 4-Amino-5-hydroxymethyl-2-methylpyrimidine diphosphate + 2-(2-Carboxy-4-methylthiazol-5-yl)ethyl phosphate <=> Thiamin monophosphate + Diphosphate + CO2 (R10712, EC 2.5.1.3). Catalysed by thiamine-phosphate pyrophosphorylase: MycrhN_1263.
9. Thiamin monophosphate <=> Thiamin diphosphate. ATP + Thiamin monophosphate <=> ADP + Thiamin diphosphate (R00617, EC 2.7.4.16). Catalysed by thiamine-monophosphate kinase: MycrhN_5885.

Reaction sequence 72 (genes listed for only part of it)
1. D-Glucose 1-phosphate <=> ADP-glucose. Reaction R00948 (MycrhN_3683), as in step 3 of reaction sequence 44.
2. ADP-glucose <=> Amylose. Reaction R02421. No gene is listed for this step.
3. Amylose <=> Starch. Reaction R02110 (MycrhN_3853, MycrhN_5959), as in step 5 of reaction sequence 44.
4. Starch <=> Maltodextrin. Starch + n H2O <=> (n+1) Maltodextrin (R11261, EC 3.2.1.68). Catalysed by isoamylase: MycrhN_2443, MycrhN_5243.
5. Maltodextrin <=> 1-alpha-D-[(1->4)-alpha-D-Glucosyl](n-1)-alpha-D-glucopyranoside (R01824, EC 5.4.99.15). Catalysed by (1->4)-alpha-D-glucan 1-alpha-D-glucosylmutase: MycrhN_5244.
6. 1-alpha-D-[(1->4)-alpha-D-Glucosyl](n-1)-alpha-D-glucopyranoside <=> alpha,alpha-Trehalose. 1-alpha-D-[(1->4)-alpha-D-Glucosyl](n-1)-alpha-D-glucopyranoside + H2O <=> alpha,alpha-Trehalose + Maltodextrin (R11256, EC 3.2.1.141). Catalysed by maltooligosyltrehalose trehalohydrolase: MycrhN_5245.

Reaction sequence 73
1. 3-Methyl-2-oxobutanoic acid <=> 2-Dehydropantoate. Reaction R01226 (MycrhN_3127, MycrhN_4476), as in step 2 of reaction sequence 30.
2. 2-Dehydropantoate <=> (R)-Pantoate. Reaction R02472 (MycrhN_3209, MycrhN_5425), as in step 3 of reaction sequence 30.
3. New starting compound: Spermine <=> 3-Aminopropanal. Spermine + Oxygen + H2O <=> Spermidine + 3-Aminopropanal + Hydrogen peroxide (R09076, EC 1.5.3.17). Catalysed by polyamine oxidase: MycrhN_3787.
4. 3-Aminopropanal <=> beta-Alanine. 3-Aminopropanal + NAD+ + H2O <=> beta-Alanine + NADH + H+ (R00904, EC 1.2.1.3). Catalysed by aldehyde dehydrogenase (NAD+): MycrhN_0082, MycrhN_1143, MycrhN_1503, MycrhN_1617, MycrhN_2414, MycrhN_2723, MycrhN_3138, MycrhN_4029, MycrhN_4762, MycrhN_5764, MycrhN_5826, MycrhN_6162, MycrhN_6218, MycrhN_6261.
5. (R)-Pantoate + beta-Alanine <=> Pantothenate. Reaction R02473 (MycrhN_2200), as in step 5 of reaction sequence 30.

Reaction sequence 74 (genes listed for only part of it)
1. Oxaloacetate + Propanoyl-CoA <=> 2-Methylcitrate. Reaction R00931. No gene is listed for this step.
2. 2-Methylcitrate <=> 2-Methyl-trans-aconitate. Reaction R11263. No gene is listed for this step.
3. 2-Methyl-trans-aconitate <=> (Z)-But-2-ene-1,2,3-tricarboxylate. Reaction R11264. No gene is listed for this step.
4. (Z)-But-2-ene-1,2,3-tricarboxylate <=> (2S,3R)-3-Hydroxybutane-1,2,3-tricarboxylate. (2S,3R)-3-Hydroxybutane-1,2,3-tricarboxylate <=> (Z)-But-2-ene-1,2,3-tricarboxylate + H2O (R04425, EC 4.2.1.99). Catalysed by aconitate hydratase A / 2-methylisocitrate dehydratase: MycrhN_0168, MycrhN_5289.
5. (2S,3R)-3-Hydroxybutane-1,2,3-tricarboxylate <=> Succinate. (2S,3R)-3-Hydroxybutane-1,2,3-tricarboxylate <=> Pyruvate + Succinate (R00409, EC 4.1.3.30). Catalysed by isocitrate/methylisocitrate lyase: MycrhN_1176, MycrhN_4982.
6. Succinate <=> Fumarate. Reaction R02164 (MycrhN_0174, MycrhN_0502, MycrhN_1469, MycrhN_3155, MycrhN_0173, MycrhN_0503, MycrhN_1470, MycrhN_0175, MycrhN_0500, MycrhN_0501), as in step 8 of reaction sequence 3.
7. Fumarate <=> (S)-Malate. Reaction R01082 (MycrhN_3538), as in step 9 of reaction sequence 3.
8. (S)-Malate <=> Oxaloacetate. Reaction R00342 (MycrhN_3713), as in step 10 of reaction sequence 3.

Reaction sequence 75 (genes listed for only part of it)
1. GTP <=> (8S)-3',8-Cyclo-7,8-dihydroguanosine 5'-triphosphate. GTP + S-Adenosyl-L-methionine + Reduced acceptor <=> (8S)-3',8-Cyclo-7,8-dihydroguanosine 5'-triphosphate + 5'-Deoxyadenosine + L-Methionine + Acceptor (R09394, EC 4.1.99.22). Catalysed by GTP 3',8-cyclase: MycrhN_2633.
2. (8S)-3',8-Cyclo-7,8-dihydroguanosine 5'-triphosphate <=> Precursor Z. (8S)-3',8-Cyclo-7,8-dihydroguanosine 5'-triphosphate + H2O <=> Precursor Z + Diphosphate (R11372, EC 4.6.1.17). Catalysed by cyclic pyranopterin monophosphate synthase: MycrhN_2628.
3. Precursor Z <=> Molybdopterin. Precursor Z + 2 Thiocarboxy-[sulfur-carrier protein] <=> Molybdopterin + 2 Sulfur-carrier protein (R09395, EC 2.8.1.12). Catalysed by molybdopterin synthase catalytic subunit: MycrhN_2630.
4. Molybdopterin <=> Adenylated molybdopterin. Reaction R09726. No gene is listed for this step.
5. Adenylated molybdopterin <=> Molybdoenzyme molybdenum cofactor. Adenylated molybdopterin + Molybdate <=> Molybdoenzyme molybdenum cofactor + AMP + H2O (R09735, EC 2.10.1.1). Catalysed by molybdopterin molybdotransferase: MycrhN_1217, MycrhN_3351.

Reaction sequence 76 (genes listed for only part of it)
1. AMP <=> IMP. Reaction R00181. No gene is listed for this step.
2. IMP <=> Inosine. IMP + H2O <=> Inosine + Orthophosphate (R01126, EC 3.1.3.5). Catalysed by 5'-nucleotidase: MycrhN_5798.
3. From the substrate of step 1: AMP <=> Adenosine. AMP + H2O <=> Adenosine + Orthophosphate (R00183, EC 3.1.3.5). Catalysed by 5'-nucleotidase: MycrhN_5798.
4. Adenosine <=> Inosine. Adenosine + H2O <=> Inosine + Ammonia (R01560, EC 3.5.4.4). Catalysed by adenosine deaminase: MycrhN_0497; purine-nucleoside/S-methyl-5'-thioadenosine phosphorylase / adenosine deaminase: MycrhN_4556.
5. Inosine <=> Hypoxanthine. Inosine + Orthophosphate <=> Hypoxanthine + alpha-D-Ribose 1-phosphate (R01863, EC 2.4.2.1). Catalysed by purine-nucleoside phosphorylase: MycrhN_0484; purine-nucleoside/S-methyl-5'-thioadenosine phosphorylase / adenosine deaminase: MycrhN_4556.
6. Hypoxanthine <=> Xanthine. Reaction R01768 or R01769. No gene is listed for this step.
7. Xanthine <=> Urate. Reaction R02103 or R02107. No gene is listed for this step.

Reaction sequence 77
1. Chorismate <=> Prephenate (R01715, EC 5.4.99.5). Catalysed by chorismate mutase: MycrhN_3305, MycrhN_3311.
2. Prephenate <=> Phenylpyruvate. Prephenate <=> Phenylpyruvate + H2O + CO2 (R01373, EC 4.2.1.51). Catalysed by prephenate dehydratase: MycrhN_1920.
3. Phenylpyruvate <=> L-Phenylalanine. L-Phenylalanine + 2-Oxoglutarate <=> Phenylpyruvate + L-Glutamate (R00694, EC 2.6.1.9). Catalysed by histidinol-phosphate aminotransferase: MycrhN_0649, MycrhN_1980, MycrhN_4453, MycrhN_5221.

Reaction sequence 78
1. Chorismate <=> Prephenate. Reaction R01715 (MycrhN_3305, MycrhN_3311), as in step 1 of reaction sequence 77.
2. Prephenate <=> 3-(4-Hydroxyphenyl)pyruvate. Prephenate + NAD+ <=> 3-(4-Hydroxyphenyl)pyruvate + CO2 + NADH + H+ (R01728, EC 1.3.1.12). Catalysed by prephenate dehydrogenase: MycrhN_2001.
3. 3-(4-Hydroxyphenyl)pyruvate <=> L-Tyrosine. L-Tyrosine + 2-Oxoglutarate <=> 3-(4-Hydroxyphenyl)pyruvate + L-Glutamate (R00734, EC 2.6.1.9). Catalysed by histidinol-phosphate aminotransferase: MycrhN_0649, MycrhN_1980, MycrhN_4453, MycrhN_5221.

Reaction sequence 79 (genes listed for only part of it)
1. L-Methionine <=> S-Adenosyl-L-methionine. Orthophosphate + Diphosphate + S-Adenosyl-L-methionine <=> ATP + L-Methionine + H2O (R00177, EC 2.5.1.6). Catalysed by S-adenosylmethionine synthetase: MycrhN_5367.
2. S-Adenosyl-L-methionine <=> S-Adenosyl-L-homocysteine. Reaction R04858. No gene is listed for this step.
3. S-Adenosyl-L-homocysteine <=> L-Homocysteine. S-Adenosyl-L-homocysteine + H2O <=> Adenosine + L-Homocysteine (R00192, EC 3.13.2.1). Catalysed by adenosylhomocysteinase: MycrhN_0407.
4. L-Serine + L-Homocysteine <=> L-Cystathionine. Reaction R01290 (MycrhN_3513), as in step 1 of reaction sequence 55.

Reaction sequence 80 (genes listed for only part of it)
1. Tetrahydrofolate <=> 5,10-Methylenetetrahydrofolate. 5,10-Methylenetetrahydrofolate + Glycine + H2O <=> Tetrahydrofolate + L-Serine (R00945, EC 2.1.2.1). Catalysed by glycine hydroxymethyltransferase: MycrhN_3533.
2. 5,10-Methylenetetrahydrofolate <=> 5,10-Methenyltetrahydrofolate. 5,10-Methylenetetrahydrofolate + NADP+ <=> 5,10-Methenyltetrahydrofolate + NADPH (R01220, EC 1.5.1.5). Catalysed by methylenetetrahydrofolate dehydrogenase (NADP+) / methenyltetrahydrofolate cyclohydrolase: MycrhN_0523.
3. 5,10-Methenyltetrahydrofolate <=> 10-Formyltetrahydrofolate. 5,10-Methenyltetrahydrofolate + H2O <=> 10-Formyltetrahydrofolate + H+ (R01655, EC 3.5.4.9). Catalysed by methylenetetrahydrofolate dehydrogenase (NADP+) / methenyltetrahydrofolate cyclohydrolase: MycrhN_0523.
4. 10-Formyltetrahydrofolate <=> Tetrahydrofolate. Reaction R00943. No gene is listed for this step.

Reaction sequence 81 (genes listed for only part of it)
1. Pyruvate <=> (R)-2-Methylmalate. Reaction R07399. No gene is listed for this step.
2. (R)-2-Methylmalate <=> 2-Methylmaleate. (R)-2-Methylmalate <=> 2-Methylmaleate + H2O (R03896, EC 4.2.1.35). Catalysed by 3-isopropylmalate/(R)-2-methylmalate dehydratase large subunit: MycrhN_5896; 3-isopropylmalate/(R)-2-methylmalate dehydratase small subunit: MycrhN_5895.

Name of this pathway: Metabolic pathways - Mycolicibacterium rhodesiae
KEGG pathway mrh01100
